One subsystem of output_pathwaytools_sf301 (PaulineGHG/aucomana), a genome-scale metabolic model of an organism or community that the file does not name: 10 reactions and 11 genes.

reaction | equation | compartment | EC | gene rule | PMID
fructose-bisphosphate aldolase, class II | β-D-fructose 1,6-bisphosphate ⇌ glycerone phosphate + D-glyceraldehyde 3-phosphate | cytosol | - | SF2910 | -
triosephosphate isomerase | D-glyceraldehyde 3-phosphate ⇌ glycerone phosphate | cytosol | - | SF3997 | -
transketolase 2 isozyme | D-sedoheptulose 7-phosphate + D-glyceraldehyde 3-phosphate ⇌ D-ribose 5-phosphate + D-xylulose 5-phosphate | cytosol | - | (SF2925) or (SF2507) | -
ribosephosphate isomerase | D-ribose 5-phosphate ⇌ D-ribulose 5-phosphate | cytosol | - | SF2899 | -
probable phosphoribulokinase | D-ribulose 5-phosphate + ATP ⇌ H+ + D-ribulose-1,5-bisphosphate + ADP | cytosol | - | SF3374 | -
D-ribulose-5-phosphate 3-epimerase | D-ribulose 5-phosphate ⇌ D-xylulose 5-phosphate | cytosol | - | SF3404 | -
transketolase 2 isozyme | D-erythrose 4-phosphate + D-xylulose 5-phosphate ⇌ β-D-fructofuranose 6-phosphate + D-glyceraldehyde 3-phosphate | cytosol | - | (SF2925) or (SF2507) | -
fructose-bisphosphatase | β-D-fructose 1,6-bisphosphate + H2O → phosphate + β-D-fructofuranose 6-phosphate | cytosol | - | SF4258 | -
phosphoglycerate kinase | 3-phospho-D-glycerate + ATP ⇌ 3-phospho-D-glyceroyl phosphate + ADP | cytosol | - | SF2911 | -
glyceraldehyde-3-phosphate dehydrogenase A | 3-phospho-D-glyceroyl phosphate + NADPH + H+ → NADP+ + D-glyceraldehyde 3-phosphate + phosphate | cytosol | - | (SF1444) or (SF1795) | -

Genes: SF1444, SF1795, SF2925, SF2507, SF2910, SF4258, SF2911, SF3374, SF2899, SF3404, SF3997

Subsystem: Calvin-Benson-Bassham cycle